Folate biosynthesis in Sinorhizobium meliloti (strain BL225C)
Subsystem of Path2Models BMID000000142230, a genome-scale metabolic model of Sinorhizobium meliloti (strain BL225C). It holds 27 reactions and 17 genes.
The model assigns no subsystems; reactions are grouped by the KEGG pathway of their KEGG reaction, so a group may be only a fragment of its pathway. Arrows are two-way because the pipeline did not curate directions.

- H(+) + NADH(2-) + folate ⇌ dihydrofolate(2-) + NAD(+) in the intracellular. dihydrofolate:NAD+ oxidoreductase (EC 1.5.1.3), encoded by SinmeB_1947. KEGG R02235.
- H(+) + NADH(2-) + dihydrofolate(2-) ⇌ (6S)-5,6,7,8-tetrahydrofolate + NAD(+) in the intracellular. 5,6,7,8-tetrahydrofolate:NAD+ oxidoreductase (EC 1.5.1.3), encoded by SinmeB_1947. KEGG R00936.
- 2 H(+) + 2 NADH(2-) + folate ⇌ (6S)-5,6,7,8-tetrahydrofolate + 2 NAD(+) in the intracellular. 5,6,7,8-tetrahydrofolate:NAD+ oxidoreductase (EC 1.5.1.3), encoded by SinmeB_1947. KEGG R00937.
- H(+) + dihydrofolate(2-) + NADPH ⇌ NADP(+) + (6S)-5,6,7,8-tetrahydrofolate in the intracellular. 5,6,7,8-tetrahydrofolate:NADP+ oxidoreductase (EC 1.5.1.3), encoded by SinmeB_1947. KEGG R00939.
- H(+) + NADPH + folate ⇌ dihydrofolate(2-) + NADP(+) in the intracellular. dihydrofolate:NADP+ oxidoreductase (EC 1.5.1.3), encoded by SinmeB_1947. KEGG R02236.
- H(+) + dihydrofolate(2-) + ADP + phosphate ⇌ ATP + L-glutamate + 7,8-dihydropteroate in the intracellular. 7,8-dihydropteroate:L-glutamate ligase (ADP-forming) (EC 6.3.2.12, 6.3.2.17), encoded by SinmeB_3137. KEGG R02237.
- 2-Amino-4-hydroxy-6-hydroxymethyl-7,8-dihydropteridine diphosphate + 4-aminobenzoate ⇌ diphosphate(3-) + 7,8-dihydropteroate in the intracellular. 2-amino-4-hydroxy-6-hydroxymethyl-7,8-dihydropteridine-diphosphate:4-aminobenzoate 2-amino-4-hydroxydihydropteridine-6-methenyltransferase (EC 2.5.1.15), encoded by SinmeB_1561. KEGG R03067.
- H2O + 7,8-dihydropteroate ⇌ 4-aminobenzoate + 2-amino-6-(hydroxymethyl)-7,8-dihydropteridin-4-ol in the intracellular. 2-amino-4-hydroxy-6-hydroxymethyl-7,8-dihydropteridine:4-aminobenzoate 2-amino-4-hydroxydihydropteridine-6-methenyltransferase (EC 2.5.1.15), encoded by SinmeB_1561. KEGG R03066.
- H(+) + 2-Amino-4-hydroxy-6-hydroxymethyl-7,8-dihydropteridine diphosphate + AMP ⇌ ATP + 2-amino-6-(hydroxymethyl)-7,8-dihydropteridin-4-ol in the intracellular. ATP:2-amino-4-hydroxy-6-hydroxymethyl-7,8-dihydropteridine 6'-pyrophosphotransferase (EC 2.7.6.3), encoded by SinmeB_1559. KEGG R03503.
- 7,8-dihydroneopterin ⇌ glycolaldehyde + 2-amino-6-(hydroxymethyl)-7,8-dihydropteridin-4-ol in the intracellular. 2-amino-4-hydroxy-6-(D-erythro-1,2,3-trihydroxypropyl)-7,8-dihydropteridine glycolaldehyde-lyase (EC 4.1.2.25), encoded by SinmeB_1560. KEGG R03504.
- H(+) + pyruvate + 4-aminobenzoate ⇌ 4-amino-4-deoxychorismate(1-) in the intracellular. 4-amino-4-deoxychorismate pyruvate-lyase (EC 4.1.3.38), encoded by SinmeB_2629. KEGG R05553.
- chorismate(2-) + L-glutamine zwitterion ⇌ 4-amino-4-deoxychorismate(1-) + L-glutamate in the intracellular. chorismate:L-glutamine aminotransferase (EC 2.6.1.85), encoded by SinmeB_2628. KEGG R01716.
- Tetrahydrofolyl-[Glu](n) + ATP + L-glutamate ⇌ Tetrahydrofolyl-[Glu](n) + ADP + phosphate in the intracellular. Tetrahydrofolyl-[Glu](n):L-glutamate gamma-ligase (ADP-forming) (EC 6.3.2.17), encoded by SinmeB_3137. KEGG R04241.
- ATP + (6S)-5,6,7,8-tetrahydrofolate + L-glutamate ⇌ a tetrahydrofolate-glutamate + ADP + phosphate in the intracellular. Tetrahydrofolate:L-glutamate gamma-ligase (ADP-forming) (EC 6.3.2.17), encoded by SinmeB_3137. KEGG R00942.
- H2O + GTP ⇌ diphosphate(3-) + cyclic pyranopterin monophosphate hydrate in the intracellular. GTP 8,9-lyase (cyclic pyranopterin monophosphate-forming) (EC 4.1.99.18), encoded by SinmeB_1408 or SinmeB_1614. KEGG R09394.
- cyclic pyranopterin monophosphate hydrate + 2 a sulfur acceptor ⇌ Molybdopterin in the intracellular. R09395, encoded by SinmeB_0794 or SinmeB_0795. KEGG R09395.
- 2 H(+) + 2 NADPH + folate ⇌ 2 NADP(+) + (6S)-5,6,7,8-tetrahydrofolate in the intracellular. 5,6,7,8-tetrahydrofolate:NADP+ oxidoreductase (EC 1.5.1.3), encoded by SinmeB_1947. KEGG R00940.
- 3 H(+) + 7-cyano-7-deazaguanine + 2 NADPH ⇌ 7-ammoniomethyl-7-deazaguanine + 2 NADP(+) in the intracellular. 7-aminomethyl-7-carbaguanine:NADP+ oxidoreductase (EC 1.7.1.13), encoded by SinmeB_2211. KEGG R07605.
- H(+) + H2O + GTP ⇌ Formamidopyrimidine nucleoside triphosphate in the intracellular. GTP 8,9-hydrolase (EC 3.5.4.16), encoded by SinmeB_1050. KEGG R00428.
- H2O + Formamidopyrimidine nucleoside triphosphate ⇌ 2 H(+) + formate + triaminopyrimidine triphosphate in the intracellular. formamidopyrimidine nucleoside triphosphate amidohydrolase (EC 3.5.4.16), encoded by SinmeB_1050. KEGG R05046.
- H(+) + triaminopyrimidine triphosphate ⇌ 2,5-Diamino-6-(5'-triphosphoryl-3',4'-trihydroxy-2'-oxopentyl)- amino-4-oxopyrimidine in the intracellular. 2,5-Diaminopyrimidine nucleoside triphosphate mutase (EC 3.5.4.16), encoded by SinmeB_1050. KEGG R05048.
- H(+) + H2O + 7,8-dihydroneopterin 3'-triphosphate(4-) ⇌ 2,5-Diamino-6-(5'-triphosphoryl-3',4'-trihydroxy-2'-oxopentyl)- amino-4-oxopyrimidine in the intracellular. 2-Amino-4-hydroxy-6-(erythro-1,2,3-trihydroxypropyl) dihydropteridine triphosphate hydrolase (EC 3.5.4.16), encoded by SinmeB_1050. KEGG R04639.
- H(+) + H2O + 7-cyano-7-deazaguanine + ADP + phosphate ⇌ NH4(+) + ATP + 7-carboxy-7-deazaguanine in the intracellular. 7-carboxy-7-carbaguanine:ammonia ligase (ADP-forming) (EC 6.3.4.20), encoded by SinmeB_3606. KEGG R09978.
- H(+) + 6-carboxy-5,6,7,8-tetrahydropterin ⇌ NH4(+) + 7-carboxy-7-deazaguanine in the intracellular. 6-carboxy-5,6,7,8-tetrahydropterin ammonia-lyase (EC 4.3.99.3), encoded by SinmeB_3608. KEGG R10002.
- 3 H2O + 7,8-dihydroneopterin 3'-triphosphate(4-) ⇌ 2 H(+) + 3 phosphate + 7,8-dihydroneopterin in the intracellular. 2-Amino-4-hydroxy-6-(erythro-1,2,3-trihydroxypropyl) dihydropteridine triphosphate phosphohydrolase (alkaline optimum) (EC 3.1.3.1), encoded by SinmeB_2919. KEGG R04620.
- H(+) + triphosphate(4-) + 6-pyruvoyl-5,6,7,8-tetrahydropterin ⇌ H(+) + 7,8-dihydroneopterin 3'-triphosphate(4-) in the intracellular. 2-amino-4-hydroxy-6-(erythro-1,2,3-trihydroxypropyl) dihydropteridine triphosphate lyase (EC 4.2.3.12), encoded by SinmeB_3607. KEGG R04286.
- H(+) + H2O + 7,8-dihydroneopterin 3'-triphosphate(4-) ⇌ 2 H(+) + 6-carboxy-5,6,7,8-tetrahydropterin + triphosphate(4-) + acetaldehyde in the intracellular. 7,8-dihydroneopterin 3'-triphosphate acetaldehyde-lyase (6-carboxy-5,6,7,8-tetrahydropterin and triphosphate-forming) (EC 4.1.2.50), encoded by SinmeB_3607. KEGG R09959.